Fatty acid synthesis in an organism or community that the file does not name
Subsystem of SRR9206088.asm1 (Gibbons-Lab/2021_microbiome_course_data), a genome-scale metabolic model of an organism or community that the file does not name. It holds 4 reactions and 6 genes.
The model file names no subsystems; reactions are grouped by the subsystem or pathway that their identifiers have in BiGG, VMH, KEGG or MetaCyc, so a group may be only a fragment of its pathway.

1. Fatty acid biosynthesis (n-C14:1) (FASC141ACP)
   Dodecanoyl-ACP (n-C12:0ACP) + 2 H+ + Malonyl-[acyl-carrier protein] + NADPH -> Acyl carrier protein + CO2 + H2O + NADP+ + Cis-tetradec-7-enoyl-[acyl-carrier protein] (n-C14:1)  (cytosol)
   Genes: (k141_17_165 and k141_9_20 and k141_9_54) or (k141_17_165 and k141_58_57 and k141_9_20 and k141_9_54)

2. B-ketoacyl synthetase (octadecanoate) (KAS13), EC 2.3.1.41
   Acetyl-CoA + 23 H+ + 8 Malonyl CoA + 16 NADPH -> 8 CO2 + 9 CoA + 7 H2O + 16 NADP+ + Octadecanoate (n-C18:0)  (cytosol)
   Genes: (k141_17_165 and k141_36_131 and k141_58_57 and k141_9_54) or (k141_17_165 and k141_36_131 and k141_55_411 and k141_58_57 and k141_9_54)

3. B-ketoacyl synthetase (n-C18:1) (KAS17)
   Acetyl-CoA + 22 H+ + 8 Malonyl CoA + 15 NADPH -> 8 CO2 + 9 CoA + 7 H2O + 15 NADP+ + Octadecenoate (n-C18:1)  (cytosol)
   Genes: (k141_17_165 and k141_36_131 and k141_58_57 and k141_9_54) or (k141_17_165 and k141_36_131 and k141_55_411 and k141_58_57 and k141_9_54)

4. B-ketoacyl synthetase (n-C16:1) (KAS7)
   Acetyl-CoA + 19 H+ + 7 Malonyl CoA + 13 NADPH -> 7 CO2 + 8 CoA + 6 H2O + Hexadecenoate (n-C16:1) + 13 NADP+  (cytosol)
   Genes: (k141_17_165 and k141_36_131 and k141_58_57 and k141_9_54) or (k141_17_165 and k141_36_131 and k141_55_411 and k141_58_57 and k141_9_54)

Genes: k141_17_165, k141_9_20, k141_9_54, k141_58_57, k141_36_131, k141_55_411